Valine, leucine, and isoleucine metabolism in an organism or community that the file does not name
Subsystem of GCF_001422545 (apachecolab/GEM-Generation-Pipeline), a genome-scale metabolic model of an organism or community that the file does not name. It holds 22 reactions and 19 genes.
The model file names no subsystems; reactions are grouped by the subsystem or pathway that their identifiers have in BiGG, VMH, KEGG or MetaCyc, so a group may be only a fragment of its pathway.

- (S)-3-Hydroxyisobutyryl-CoA + H2O -> 3-Hydroxy-2-methylpropanoate + CoA + H+ in the cytosol. 3-hydroxyisobutyryl-CoA hydrolase (EC 3.1.2.4), no gene assigned. MetaNetX MNXR137943.
- 2 Isobutyryl-CoA + O2 -> 2 2-Methylprop-2-enoyl-CoA + 2 H2O in the cytosol. Acyl CoA dehydrogenase  isobutyryl CoA (EC 1.3.99.2), encoded by WP_056848436.1 or WP_056849494.1. MetaNetX MNXR95362.
- (R)-2,3-Dihydroxy-3-methylbutanoate -> 3-Methyl-2-oxobutanoate + H2O in the cytosol. Dihydroxy-acid dehydratase (2,3-dihydroxy-3-methylbutanoate) (EC 4.2.1.9), encoded by WP_056851587.1. Rhea 24809, 24810; KEGG R04441; MetaNetX MNXR97358.
- 3-Methyl-2-oxobutanoate + Acetyl-CoA + H2O -> 3-Carboxy-3-hydroxy-4-methylpentanoate + CoA + H+ in the cytosol. 2-isopropylmalate synthase (EC 2.3.3.13), encoded by WP_056851576.1. Rhea 21524, 21525; KEGG R01213; MetaNetX MNXR100879.
- 2-Isopropylmaleate + H2O <-> 3-Carboxy-3-hydroxy-4-methylpentanoate in the cytosol. 2-isopropylmalate hydratase (EC 4.2.1.33), encoded by WP_056851579.1 or WP_056851582.1 or (WP_056851579.1 and WP_056851582.1). Rhea 16293, 16294; KEGG R03968; MetaNetX MNXR100826.
- H2O + NAD+ + L-Valine <-> 3-Methyl-2-oxobutanoate + H+ + NADH + Ammonium in the cytosol. Valine dehydrogenase (EC 1.4.1.23, 1.4.1.9), encoded by WP_056851307.1. Rhea 30763, 30764; KEGG R01434; MetaNetX MNXR105183.
- 2-Oxoglutarate + L-Valine <-> 3-Methyl-2-oxobutanoate + L-Glutamate in the cytosol. Valine transaminase (EC 2.6.1.42, 2.6.1.6), encoded by WP_056851142.1 or WP_056851405.1 or WP_056851588.1 or WP_056851729.1. Rhea 24813, 24814; KEGG R01214; MetaNetX MNXR96230.
- 3-Methyl-2-oxobutanoate + L-Alanine <-> Pyruvate + L-Valine in the cytosol. Valine-pyruvate aminotransferase (EC 2.6.1.66), encoded by WP_056849670.1. Rhea 22912, 22913; KEGG R01215; MetaNetX MNXR105217.
- 2-Oxobutanoate + H+ + Pyruvate -> (S)-2-Aceto-2-hydroxybutanoate + CO2 in the cytosol. 2-aceto-2-hydroxybutanoate synthase (EC 2.2.1.6), encoded by WP_056851586.1 or (WP_056851585.1 and WP_056851586.1). Rhea 27654, 27655; KEGG R08648; MetaNetX MNXR95260.
- (S)-2-Aceto-2-hydroxybutanoate + H+ + NADPH <-> (R)-2,3-Dihydroxy-3-methylpentanoate + NADP+ in the cytosol. Ketol-acid reductoisomerase (2-Acetolactate) (EC 1.1.1.86), encoded by WP_056851583.1. Rhea 13493, 13494; MetaNetX MNXR100902.
- (R)-2,3-Dihydroxy-3-methylpentanoate -> (S)-3-Methyl-2-oxopentanoate + H2O in the cytosol. Dihydroxy-acid dehydratase (2,3-dihydroxy-3-methylpentanoate) (EC 4.2.1.9), encoded by WP_056851587.1. Rhea 27694, 27695; KEGG R05070; MetaNetX MNXR97359.
- 2-Oxoglutarate + L-Isoleucine <-> (S)-3-Methyl-2-oxopentanoate + L-Glutamate in the cytosol. Isoleucine transaminase (EC 2.6.1.42), encoded by WP_056851142.1 or WP_056851405.1 or WP_056851588.1. Rhea 24801, 24802; KEGG R02199; MetaNetX MNXR96228.
- 2-Oxoglutarate + L-Leucine <-> 4-Methyl-2-oxopentanoate + L-Glutamate in the cytosol. Leucine transaminase (EC 2.6.1.42, 2.6.1.6, 2.6.1.67), encoded by WP_056851142.1 or WP_056851405.1 or WP_056851588.1. Rhea 18321, 18322; KEGG R01090; MetaNetX MNXR96229.
- 4-Methyl-2-oxopentanoate + L-Glutamate -> 2-Oxoglutarate + L-Leucine in the cytosol. Leucine transaminase (irreversible) (EC 2.6.1.42, 2.6.1.6, 2.6.1.67), encoded by WP_056851588.1. Rhea 18321, 18322; KEGG R01090; MetaNetX MNXR96229.
- H2O + L-Leucine + NAD+ <-> 4-Methyl-2-oxopentanoate + H+ + NADH + Ammonium in the cytosol. L leucine dehydrogenase (EC 1.4.1.9), encoded by WP_056851307.1. Rhea 12220, 12221; KEGG R01088; MetaNetX MNXR101096.
- H+ + 2 Pyruvate -> (S)-2-Acetolactate + CO2 in the cytosol. Acetolactate synthase (EC 2.2.1.6), encoded by WP_056851586.1 or (WP_056851585.1 and WP_056851586.1). Rhea 25249, 25250; KEGG R00226; MetaNetX MNXR95271.
- (R)-2,3-Dihydroxy-3-methylbutanoate + NADP+ <-> (S)-2-Acetolactate + H+ + NADPH in the cytosol. Ketol-acid reductoisomerase (2,3-dihydroxy-3-methylbutanoate) (EC 1.1.1.383, 1.1.1.86), encoded by WP_056851583.1. Rhea 22068, 22069; KEGG R04439; MetaNetX MNXR97523.
- 3-Carboxy-2-hydroxy-4-methylpentanoate + NAD+ -> 3-Carboxy-4-methyl-2-oxopentanoate + H+ + NADH in the cytosol. 3-isopropylmalate dehydrogenase (EC 1.1.1.85), encoded by WP_056851577.1. Rhea 10892, 10893; KEGG R04426; MetaNetX MNXR100878.
- 3-Carboxy-4-methyl-2-oxopentanoate + H+ -> 4-Methyl-2-oxopentanoate + CO2 in the cytosol. 2-Oxo-4-methyl-3-carboxypentanoate decarboxylation (EC 1.1.1.85), encoded by WP_056851577.1 (can also be spontaneous). Rhea 25078, 25079; KEGG R01652; MetaNetX MNXR102180.
- 3-Carboxy-2-hydroxy-4-methylpentanoate <-> 2-Isopropylmaleate + H2O in the cytosol. 3-isopropylmalate dehydratase (EC 4.2.1.33), encoded by WP_056851579.1 or WP_056851582.1 or (WP_056851579.1 and WP_056851582.1). Rhea 10676, 10677; KEGG R04001; MetaNetX MNXR100827.
- FAD + 2-methylbutanoyl-CoA -> Trans-2-Methylbut-2-enoyl-CoA + FADH2 + 4 H+ in the cytosol. MB2CFO, encoded by WP_056851129.1.
- L-Threonine -> 2-Oxobutanoate + Ammonium in the cytosol. L-threonine deaminase (EC 4.3.1.19), encoded by WP_056850686.1 or WP_056851805.1. Rhea 22108, 22109; KEGG R00996; MetaNetX MNXR104714.

Genes: WP_056851586.1, WP_056851585.1, WP_056848436.1, WP_056849494.1, WP_056851587.1, WP_056851142.1, WP_056851405.1, WP_056851588.1, WP_056851577.1, WP_056851579.1, WP_056851582.1, WP_056851576.1, WP_056851583.1, WP_056851307.1, WP_056851129.1, WP_056850686.1, WP_056851805.1, WP_056851729.1, WP_056849670.1